Oxidoreduction of electron transfer metabolites in an organism or community that the file does not name
Subsystem of SRR9206447.asm1 (Gibbons-Lab/2021_microbiome_course_data), a genome-scale metabolic model of an organism or community that the file does not name. It holds 3 reactions and 4 genes.
The model file names no subsystems; reactions are grouped by the subsystem or pathway that their identifiers have in BiGG, VMH, KEGG or MetaCyc, so a group may be only a fragment of its pathway.

1. FNRR3
   Oxidized ferredoxin + Hydrogen => Reduced ferredoxin + 2 H+  (cytosol)
   Genes: k141_18_28 or k141_86_141

2. NADH dehydrogenase (ubiquinone-8 & 3.5 protons), EC 1.6.5.3
   4.5 H+ [cytosol] + NADH [cytosol] + Ubiquinone-8 [cytosol] => 3.5 H+ [extracellular space] + NAD+ [cytosol] + Ubiquinol-8 [cytosol]
   Genes: k141_86_140 and k141_86_141 and k141_86_142

3. Succinyl-coA reductase (NADPH), EC 1.2.1.76
   H+ + NADPH + Succinyl-CoA <=> CoA + NADP+ + Succinic semialdehyde  (cytosol)

Genes: k141_18_28, k141_86_141, k141_86_140, k141_86_142